metaCycRxns (SysBioChalmers/RAVEN): daidzin and daidzein degradation
Organism: an organism or community that the file does not name
4 reactions.

1. RXN-3591
   Daidzin + H2O -> Daidzein + D-Glucose
   Evidence: PMID 11730862, 240725

2. daidzein reductase (RXN-11640)
   Daidzein + NADPH + H+ -> (S)-4',7-dihydroxyisoflavanone + NADP
   Evidence: PMID 20639368

3. dihydrodaidzein reductase (RXN-13101)
   (S)-4',7-dihydroxyisoflavanone + NADPH + H+ -> (3R,4S)-tetrahydrodaidzein + NADP
   Evidence: PMID 22286043

4. tetrahydrodaidzein dehydratase (RXN-13102)
   (3R,4S)-tetrahydrodaidzein + A(H2) -> an oxidized electron carrier + Equol + H2O
   Evidence: PMID 22286043